Glycerophospholipid metabolism in Saccharomyces cerevisiae S288C
Subsystem of Model Exported from COBRA Toolbox (hongzhonglu/yeast_GEM_multi_omics_analysis), a genome-scale metabolic model of Saccharomyces cerevisiae S288C. It holds 89 reactions and 20 genes.

1. choline phosphate cytididyltransferase (r_0274)
   choline phosphate + CTP + H+ -> CDP-choline + diphosphate  (cytoplasm)
   Genes: PCT1

2. ethanolamine kinase (r_0368)
   ATP + ethanolamine -> ADP + H+ + O-phosphoethanolamine  (cytoplasm)
   Genes: EKI1 or CKI1

3. phosphoethanolamine cytidyltransferase (r_0885)
   CTP + H+ + O-phosphoethanolamine -> CDP-ethanolamine + diphosphate  (cytoplasm)
   Genes: ECT1

4. glycerol-3-phosphate dehydrogenase (NAD) (r_0491)
   dihydroxyacetone phosphate + H+ + NADH -> glycerol 3-phosphate + NAD  (cytoplasm)
   Genes: GPD1 or GPD2

5. glycerol-3-phosphate dehydrogenase (NAD) (r_0492)
   dihydroxyacetone phosphate + H+ + NADH -> glycerol 3-phosphate + NAD  (cytoplasm)
   Genes: GPD2

6. acyl dhap reductase (16:0), ER membrane (r_2324)
   H+ + NADPH + acylglycerone phosphate (16:0) -> NADP(+) + 1-acyl-sn-glycerol 3-phosphate (16:0)  (cytoplasm)
   Genes: AYR1

7. acyl dhap reductase (16:1), ER membrane (r_2325)
   H+ + NADPH + acylglycerone phosphate (16:1) -> NADP(+) + 1-acyl-sn-glycerol 3-phosphate (16:1)  (cytoplasm)
   Genes: AYR1

8. acyl dhap reductase (18:0), ER membrane (r_2326)
   H+ + NADPH + acylglycerone phosphate (18:0) -> NADP(+) + 1-acyl-sn-glycerol 3-phosphate (18:0)  (cytoplasm)
   Genes: AYR1

9. acyl dhap reductase (18:1), ER membrane (r_2327)
   H+ + NADPH + acylglycerone phosphate (18:1) -> NADP(+) + 1-acyl-sn-glycerol 3-phosphate (18:1)  (cytoplasm)
   Genes: AYR1

10. acyl dhap reductase (16:0), lipid particle (r_2328)
   H+ + acylglycerone phosphate (16:0) + NADPH -> 1-acyl-sn-glycerol 3-phosphate (16:0) + NADP(+)  (cytoplasm)
   Genes: AYR1

11. acyl dhap reductase (16:1), lipid particle (r_2329)
   H+ + acylglycerone phosphate (16:1) + NADPH -> 1-acyl-sn-glycerol 3-phosphate (16:1) + NADP(+)  (cytoplasm)
   Genes: AYR1

12. acyl dhap reductase (18:0), lipid particle (r_2330)
   H+ + acylglycerone phosphate (18:0) + NADPH -> 1-acyl-sn-glycerol 3-phosphate (18:0) + NADP(+)  (cytoplasm)
   Genes: AYR1

13. acyl dhap reductase (18:1), lipid particle (r_2331)
   H+ + acylglycerone phosphate (18:1) + NADPH -> 1-acyl-sn-glycerol 3-phosphate (18:1) + NADP(+)  (cytoplasm)
   Genes: AYR1

14. CDP-diacylglycerol synthase (1-16:0, 2-16:1), ER membrane (r_2432)
   H+ + phosphatidate (1-16:0, 2-16:1) + CTP <-> diphosphate + CDP-diacylglycerol (1-16:0, 2-16:1)  (cytoplasm)
   Genes: CDS1

15. PS synthase (1-16:0, 2-16:1), ER membrane (r_2446)
   CDP-diacylglycerol (1-16:0, 2-16:1) + L-serine -> 2 H+ + CMP + phosphatidyl-L-serine (1-16:0, 2-16:1)  (cytoplasm)
   Genes: CHO1
   Note: model.S(1281,1138) curated (PR #222)

16. CDP-diacylglycerol synthase (1-16:1, 2-16:1), ER membrane (r_2433)
   H+ + phosphatidate (1-16:1, 2-16:1) + CTP <-> diphosphate + CDP-diacylglycerol (1-16:1, 2-16:1)  (cytoplasm)
   Genes: CDS1

17. PS synthase (1-16:1, 2-16:1), ER membrane (r_2447)
   CDP-diacylglycerol (1-16:1, 2-16:1) + L-serine -> 2 H+ + CMP + phosphatidyl-L-serine (1-16:1, 2-16:1)  (cytoplasm)
   Genes: CHO1
   Note: model.S(1281,1139) curated (PR #222)

18. CDP-diacylglycerol synthase (1-18:0, 2-16:1), ER membrane (r_2434)
   H+ + phosphatidate (1-18:0, 2-16:1) + CTP <-> diphosphate + CDP-diacylglycerol (1-18:0, 2-16:1)  (cytoplasm)
   Genes: CDS1

19. PS synthase (1-18:0, 2-16:1), ER membrane (r_2448)
   CDP-diacylglycerol (1-18:0, 2-16:1) + L-serine -> 2 H+ + CMP + phosphatidyl-L-serine (1-18:0, 2-16:1)  (cytoplasm)
   Genes: CHO1
   Note: model.S(1281,1140) curated (PR #222)

20. CDP-diacylglycerol synthase (1-16:0, 2-18:1), ER membrane (r_2436)
   H+ + phosphatidate (1-16:0, 2-18:1) + CTP <-> diphosphate + CDP-diacylglycerol (1-16:0, 2-18:1)  (cytoplasm)
   Genes: CDS1

21. PS synthase (1-16:0, 2-18:1), ER membrane (r_2450)
   CDP-diacylglycerol (1-16:0, 2-18:1) + L-serine -> 2 H+ + CMP + phosphatidyl-L-serine (1-16:0, 2-18:1)  (cytoplasm)
   Genes: CHO1
   Note: model.S(1281,1142) curated (PR #222)

22. CDP-diacylglycerol synthase (1-18:1, 2-18:1), ER membrane (r_2439)
   H+ + phosphatidate (1-18:1, 2-18:1) + CTP <-> diphosphate + CDP-diacylglycerol (1-18:1, 2-18:1)  (cytoplasm)
   Genes: CDS1

23. PS synthase (1-18:1, 2-18:1), ER membrane (r_2453)
   CDP-diacylglycerol (1-18:1, 2-18:1) + L-serine -> 2 H+ + CMP + phosphatidyl-L-serine (1-18:1, 2-18:1)  (cytoplasm)
   Genes: CHO1
   Note: model.S(1281,1145) curated (PR #222)

24. lysoPI acyltransferase (1-18:0, 2-16:1), ER membrane (r_2462)
   stearoyl-CoA + sn-2-acyl-1-lysophosphatidylinositol (16:1) <-> coenzyme A + 1-phosphatidyl-1D-myo-inositol (1-18:0, 2-16:1)  (cytoplasm)
   Genes: CST26

25. lysoPI acyltransferase (1-18:0, 2-18:1), ER membrane (r_2463)
   stearoyl-CoA + sn-2-acyl-1-lysophosphatidylinositol (18:1) <-> coenzyme A + 1-phosphatidyl-1D-myo-inositol (1-18:0, 2-18:1)  (cytoplasm)
   Genes: CST26

26. PS decarboxylase (1-16:0, 2-16:1), mitochondrial membrane (r_2464)
   phosphatidyl-L-serine (1-16:0, 2-16:1) -> carbon dioxide + phosphatidylethanolamine (1-16:0, 2-16:1)  (cytoplasm)
   Genes: PSD1
   Note: model.S(1588,1156) curated (PR #222)

27. PS decarboxylase (1-16:1, 2-16:1), mitochondrial membrane (r_2465)
   phosphatidyl-L-serine (1-16:1, 2-16:1) -> carbon dioxide + phosphatidylethanolamine (1-16:1, 2-16:1)  (cytoplasm)
   Genes: PSD1
   Note: model.S(1588,1157) curated (PR #222)

28. PS decarboxylase (1-18:0, 2-16:1), mitochondrial membrane (r_2466)
   phosphatidyl-L-serine (1-18:0, 2-16:1) -> carbon dioxide + phosphatidylethanolamine (1-18:0, 2-16:1)  (cytoplasm)
   Genes: PSD1
   Note: model.S(1588,1158) curated (PR #222)

29. PS decarboxylase (1-16:0, 2-18:1), mitochondrial membrane (r_2468)
   phosphatidyl-L-serine (1-16:0, 2-18:1) -> carbon dioxide + phosphatidylethanolamine (1-16:0, 2-18:1)  (cytoplasm)
   Genes: PSD1
   Note: model.S(1588,1160) curated (PR #222)

30. PS decarboxylase (1-18:1, 2-18:1), mitochondrial membrane (r_2471)
   phosphatidyl-L-serine (1-18:1, 2-18:1) -> carbon dioxide + phosphatidylethanolamine (1-18:1, 2-18:1)  (cytoplasm)
   Genes: PSD1
   Note: model.S(1588,1163) curated (PR #222)

31. PE methyltransferase (1-16:0, 2-16:1), ER membrane (r_2488)
   phosphatidylethanolamine (1-16:0, 2-16:1) + S-adenosyl-L-methionine -> H+ + S-adenosyl-L-homocysteine + phosphatidyl-N-methylethanolamine (1-16:0, 2-16:1)  (cytoplasm)
   Genes: CHO2 or OPI3

32. phosphatidyl-N-methylethanolamine methyltransferase (1-16:0, 2-16:1), ER membrane (r_2496)
   S-adenosyl-L-methionine + phosphatidyl-N-methylethanolamine (1-16:0, 2-16:1) -> H+ + S-adenosyl-L-homocysteine + phosphatidyl-N,N-dimethylethanolamine (1-16:0, 2-16:1)  (cytoplasm)
   Genes: OPI3

33. phosphatidyl-N,N-dimethylethanolamine methyltransferase (1-16:0, 2-16:1), ER membrane (r_2504)
   S-adenosyl-L-methionine + phosphatidyl-N,N-dimethylethanolamine (1-16:0, 2-16:1) -> H+ + S-adenosyl-L-homocysteine + phosphatidylcholine (1-16:0, 2-16:1)  (cytoplasm)
   Genes: OPI3

34. PE methyltransferase (1-16:1, 2-16:1), ER membrane (r_2489)
   S-adenosyl-L-methionine + phosphatidylethanolamine (1-16:1, 2-16:1) -> H+ + S-adenosyl-L-homocysteine + phosphatidyl-N-methylethanolamine (1-16:1, 2-16:1)  (cytoplasm)
   Genes: CHO2 or OPI3

35. phosphatidyl-N-methylethanolamine methyltransferase (1-16:1, 2-16:1), ER membrane (r_2497)
   S-adenosyl-L-methionine + phosphatidyl-N-methylethanolamine (1-16:1, 2-16:1) -> H+ + S-adenosyl-L-homocysteine + phosphatidyl-N,N-dimethylethanolamine (1-16:1, 2-16:1)  (cytoplasm)
   Genes: OPI3

36. phosphatidyl-N,N-dimethylethanolamine methyltransferase (1-16:1, 2-16:1), ER membrane (r_2505)
   S-adenosyl-L-methionine + phosphatidyl-N,N-dimethylethanolamine (1-16:1, 2-16:1) -> H+ + S-adenosyl-L-homocysteine + phosphatidylcholine (1-16:1, 2-16:1)  (cytoplasm)
   Genes: OPI3

37. PE methyltransferase (1-18:0, 2-16:1), ER membrane (r_2490)
   S-adenosyl-L-methionine + phosphatidylethanolamine (1-18:0, 2-16:1) -> H+ + S-adenosyl-L-homocysteine + phosphatidyl-N-methylethanolamine (1-18:0, 2-16:1)  (cytoplasm)
   Genes: CHO2 or OPI3

38. phosphatidyl-N-methylethanolamine methyltransferase (1-18:0, 2-16:1), ER membrane (r_2498)
   S-adenosyl-L-methionine + phosphatidyl-N-methylethanolamine (1-18:0, 2-16:1) -> H+ + S-adenosyl-L-homocysteine + phosphatidyl-N,N-dimethylethanolamine (1-18:0, 2-16:1)  (cytoplasm)
   Genes: OPI3

39. phosphatidyl-N,N-dimethylethanolamine methyltransferase (1-18:0, 2-16:1), ER membrane (r_2506)
   S-adenosyl-L-methionine + phosphatidyl-N,N-dimethylethanolamine (1-18:0, 2-16:1) -> H+ + S-adenosyl-L-homocysteine + phosphatidylcholine (1-18:0, 2-16:1)  (cytoplasm)
   Genes: OPI3

40. PE methyltransferase (1-18:1, 2-16:1), ER membrane (r_2491)
   S-adenosyl-L-methionine + phosphatidylethanolamine (1-18:1, 2-16:1) -> H+ + S-adenosyl-L-homocysteine + phosphatidyl-N-methylethanolamine (1-18:1, 2-16:1)  (cytoplasm)
   Genes: CHO2 or OPI3

41. phosphatidyl-N-methylethanolamine methyltransferase (1-18:1, 2-16:1), ER membrane (r_2499)
   S-adenosyl-L-methionine + phosphatidyl-N-methylethanolamine (1-18:1, 2-16:1) -> H+ + S-adenosyl-L-homocysteine + phosphatidyl-N,N-dimethylethanolamine (1-18:1, 2-16:1)  (cytoplasm)
   Genes: OPI3

42. phosphatidyl-N,N-dimethylethanolamine methyltransferase (1-18:1, 2-16:1), ER membrane (r_2507)
   S-adenosyl-L-methionine + phosphatidyl-N,N-dimethylethanolamine (1-18:1, 2-16:1) -> H+ + S-adenosyl-L-homocysteine + phosphatidylcholine (1-18:1, 2-16:1)  (cytoplasm)
   Genes: OPI3

43. PE methyltransferase (1-16:0, 2-18:1), ER membrane (r_2492)
   S-adenosyl-L-methionine + phosphatidylethanolamine (1-16:0, 2-18:1) -> H+ + S-adenosyl-L-homocysteine + phosphatidyl-N-methylethanolamine (1-16:0, 2-18:1)  (cytoplasm)
   Genes: CHO2 or OPI3

44. phosphatidyl-N-methylethanolamine methyltransferase (1-16:0, 2-18:1), ER membrane (r_2500)
   S-adenosyl-L-methionine + phosphatidyl-N-methylethanolamine (1-16:0, 2-18:1) -> H+ + S-adenosyl-L-homocysteine + phosphatidyl-N,N-dimethylethanolamine (1-16:0, 2-18:1)  (cytoplasm)
   Genes: OPI3

45. phosphatidyl-N,N-dimethylethanolamine methyltransferase (1-16:0, 2-18:1), ER membrane (r_2508)
   S-adenosyl-L-methionine + phosphatidyl-N,N-dimethylethanolamine (1-16:0, 2-18:1) -> H+ + S-adenosyl-L-homocysteine + phosphatidylcholine (1-16:0, 2-18:1)  (cytoplasm)
   Genes: OPI3

46. PE methyltransferase (1-16:1, 2-18:1), ER membrane (r_2493)
   S-adenosyl-L-methionine + phosphatidylethanolamine (1-16:1, 2-18:1) -> H+ + S-adenosyl-L-homocysteine + phosphatidyl-N-methylethanolamine (1-16:1, 2-18:1)  (cytoplasm)
   Genes: CHO2 or OPI3

47. phosphatidyl-N-methylethanolamine methyltransferase (1-16:1, 2-18:1), ER membrane (r_2501)
   S-adenosyl-L-methionine + phosphatidyl-N-methylethanolamine (1-16:1, 2-18:1) -> H+ + S-adenosyl-L-homocysteine + phosphatidyl-N,N-dimethylethanolamine (1-16:1, 2-18:1)  (cytoplasm)
   Genes: OPI3

48. phosphatidyl-N,N-dimethylethanolamine methyltransferase (1-16:1, 2-18:1), ER membrane (r_2509)
   S-adenosyl-L-methionine + phosphatidyl-N,N-dimethylethanolamine (1-16:1, 2-18:1) -> H+ + S-adenosyl-L-homocysteine + phosphatidylcholine (1-16:1, 2-18:1)  (cytoplasm)
   Genes: OPI3

49. PE methyltransferase (1-18:0, 2-18:1), ER membrane (r_2494)
   S-adenosyl-L-methionine + phosphatidylethanolamine (1-18:0, 2-18:1) -> H+ + S-adenosyl-L-homocysteine + phosphatidyl-N-methylethanolamine (1-18:0, 2-18:1)  (cytoplasm)
   Genes: CHO2 or OPI3

50. phosphatidyl-N-methylethanolamine methyltransferase (1-18:0, 2-18:1), ER membrane (r_2502)
   S-adenosyl-L-methionine + phosphatidyl-N-methylethanolamine (1-18:0, 2-18:1) -> H+ + S-adenosyl-L-homocysteine + phosphatidyl-N,N-dimethylethanolamine (1-18:0, 2-18:1)  (cytoplasm)
   Genes: OPI3

51. phosphatidyl-N,N-dimethylethanolamine methyltransferase (1-18:0, 2-18:1), ER membrane (r_2510)
   S-adenosyl-L-methionine + phosphatidyl-N,N-dimethylethanolamine (1-18:0, 2-18:1) -> H+ + S-adenosyl-L-homocysteine + phosphatidylcholine (1-18:0, 2-18:1)  (cytoplasm)
   Genes: OPI3

52. PE methyltransferase (1-18:1, 2-18:1), ER membrane (r_2495)
   S-adenosyl-L-methionine + phosphatidylethanolamine (1-18:1, 2-18:1) -> H+ + S-adenosyl-L-homocysteine + phosphatidyl-N-methylethanolamine (1-18:1, 2-18:1)  (cytoplasm)
   Genes: CHO2 or OPI3

53. phosphatidyl-N-methylethanolamine methyltransferase (1-18:1, 2-18:1), ER membrane (r_2503)
   S-adenosyl-L-methionine + phosphatidyl-N-methylethanolamine (1-18:1, 2-18:1) -> H+ + S-adenosyl-L-homocysteine + phosphatidyl-N,N-dimethylethanolamine (1-18:1, 2-18:1)  (cytoplasm)
   Genes: OPI3

54. phosphatidyl-N,N-dimethylethanolamine methyltransferase (1-18:1, 2-18:1), ER membrane (r_2511)
   S-adenosyl-L-methionine + phosphatidyl-N,N-dimethylethanolamine (1-18:1, 2-18:1) -> H+ + S-adenosyl-L-homocysteine + phosphatidylcholine (1-18:1, 2-18:1)  (cytoplasm)
   Genes: OPI3

55. cholinephosphotransferase (1-16:0, 2-16:1), ER membrane (r_2528)
   diglyceride (1-16:0, 2-16:1) + CDP-choline -> H+ + CMP + phosphatidylcholine (1-16:0, 2-16:1)  (cytoplasm)
   Genes: EPT1 or CPT1

56. cholinephosphotransferase (1-16:1, 2-16:1), ER membrane (r_2529)
   diglyceride (1-16:1, 2-16:1) + CDP-choline -> H+ + CMP + phosphatidylcholine (1-16:1, 2-16:1)  (cytoplasm)
   Genes: EPT1 or CPT1

57. cholinephosphotransferase (1-18:0, 2-16:1), ER membrane (r_2530)
   diglyceride (1-18:0, 2-16:1) + CDP-choline -> H+ + CMP + phosphatidylcholine (1-18:0, 2-16:1)  (cytoplasm)
   Genes: EPT1 or CPT1

58. cholinephosphotransferase (1-18:1, 2-16:1), ER membrane (r_2531)
   diglyceride (1-18:1, 2-16:1) + CDP-choline -> H+ + CMP + phosphatidylcholine (1-18:1, 2-16:1)  (cytoplasm)
   Genes: EPT1 or CPT1

59. cholinephosphotransferase (1-16:0, 2-18:1), ER membrane (r_2532)
   diglyceride (1-16:0, 2-18:1) + CDP-choline -> H+ + CMP + phosphatidylcholine (1-16:0, 2-18:1)  (cytoplasm)
   Genes: EPT1 or CPT1

60. cholinephosphotransferase (1-16:1, 2-18:1), ER membrane (r_2533)
   diglyceride (1-16:1, 2-18:1) + CDP-choline -> H+ + CMP + phosphatidylcholine (1-16:1, 2-18:1)  (cytoplasm)
   Genes: EPT1 or CPT1

61. cholinephosphotransferase (1-18:0, 2-18:1), ER membrane (r_2534)
   diglyceride (1-18:0, 2-18:1) + CDP-choline -> H+ + CMP + phosphatidylcholine (1-18:0, 2-18:1)  (cytoplasm)
   Genes: EPT1 or CPT1

62. cholinephosphotransferase (1-18:1, 2-18:1), ER membrane (r_2535)
   diglyceride (1-18:1, 2-18:1) + CDP-choline -> H+ + CMP + phosphatidylcholine (1-18:1, 2-18:1)  (cytoplasm)
   Genes: EPT1 or CPT1

63. PGP phosphatase (1-16:0, 2-16:1), mitochondrial membrane (r_2542)
   3-(3-sn-phosphatidyl)-sn-glycerol 1-phosphate (1-16:0, 2-16:1) + H2O -> 2 H+ + phosphatidylglycerol (1-16:0, 2-16:1) + phosphate  (cytoplasm)
   Genes: GEP4
   Note: model.S(1588,1234) curated (PR #222)

64. PGP phosphatase (1-16:1, 2-16:1), mitochondrial membrane (r_2543)
   3-(3-sn-phosphatidyl)-sn-glycerol 1-phosphate (1-16:1, 2-16:1) + H2O -> 2 H+ + phosphate + phosphatidylglycerol (1-16:1, 2-16:1)  (cytoplasm)
   Genes: GEP4
   Note: model.S(1588,1235) curated (PR #222)

65. PGP phosphatase (1-18:0, 2-16:1), mitochondrial membrane (r_2544)
   3-(3-sn-phosphatidyl)-sn-glycerol 1-phosphate (1-18:0, 2-16:1) + H2O -> 2 H+ + phosphate + phosphatidylglycerol (1-18:0, 2-16:1)  (cytoplasm)
   Genes: GEP4
   Note: model.S(1588,1236) curated (PR #222)

66. PGP phosphatase (1-18:1, 2-16:1), mitochondrial membrane (r_2545)
   3-(3-sn-phosphatidyl)-sn-glycerol 1-phosphate (1-18:1, 2-16:1) + H2O -> 2 H+ + phosphate + phosphatidylglycerol (1-18:1, 2-16:1)  (cytoplasm)
   Genes: GEP4
   Note: model.S(1588,1237) curated (PR #222)

67. PGP phosphatase (1-16:0, 2-18:1), mitochondrial membrane (r_2546)
   3-(3-sn-phosphatidyl)-sn-glycerol 1-phosphate (1-16:0, 2-18:1) + H2O -> 2 H+ + phosphate + phosphatidylglycerol (1-16:0, 2-18:1)  (cytoplasm)
   Genes: GEP4
   Note: model.S(1588,1238) curated (PR #222)

68. PGP phosphatase (1-16:1, 2-18:1), mitochondrial membrane (r_2547)
   3-(3-sn-phosphatidyl)-sn-glycerol 1-phosphate (1-16:1, 2-18:1) + H2O -> 2 H+ + phosphate + phosphatidylglycerol (1-16:1, 2-18:1)  (cytoplasm)
   Genes: GEP4
   Note: model.S(1588,1239) curated (PR #222)

69. lysoPC acyltransferase (1-18:0, 2-16:1), mitochondrial membrane (r_2816)
   1-acylglycerophosphocholine (18:0) + palmitoleoyl-CoA(4-) -> phosphatidylcholine (1-18:0, 2-16:1) + coenzyme A  (cytoplasm)

70. lysoPC acyltransferase (1-18:0, 2-18:1), mitochondrial membrane (r_2817)
   1-acylglycerophosphocholine (18:0) + oleoyl-CoA -> phosphatidylcholine (1-18:0, 2-18:1) + coenzyme A  (cytoplasm)

71. lysoPC acyltransferase (1-18:1, 2-16:1), mitochondrial membrane (r_2818)
   1-acylglycerophosphocholine (18:1) + palmitoleoyl-CoA(4-) -> phosphatidylcholine (1-18:1, 2-16:1) + coenzyme A  (cytoplasm)

72. lysoPC acyltransferase (1-18:1, 2-18:1), mitochondrial membrane (r_2819)
   1-acylglycerophosphocholine (18:1) + oleoyl-CoA -> phosphatidylcholine (1-18:1, 2-18:1) + coenzyme A  (cytoplasm)

73. PI phospholipase B (1-18:1, 2-16:1), cell envelope (r_3073)
   1-phosphatidyl-1D-myo-inositol (1-18:1, 2-16:1) + H2O -> H+ + palmitoleate + 1-acylglycerophosphoinositol (18:1)  (cytoplasm)
   Genes: PLB3

74. LPI phospholipase B (18:1), cell envelope (r_3081)
   H2O + 1-acylglycerophosphoinositol (18:1) -> 2 H+ + oleate + 1-(sn-glycero-3-phospho)-1D-myo-inositol  (cytoplasm)
   Genes: PLB3
   Note: model.S(600,1755) curated (PR #222)

75. PC phospholipase D (1-16:0, 2-16:1), cell envelope (r_3104)
   H+ + phosphatidylcholine (1-16:0, 2-16:1) + H2O -> choline + phosphatidate (1-16:0, 2-16:1)  (cytoplasm)
   Genes: SPO14
   Note: model.S(600,1778) curated (PR #222)

76. PC phospholipase D (1-16:1, 2-16:1), cell envelope (r_3105)
   H+ + H2O + phosphatidylcholine (1-16:1, 2-16:1) -> choline + phosphatidate (1-16:1, 2-16:1)  (cytoplasm)
   Genes: SPO14
   Note: model.S(600,1779) curated (PR #222)

77. PC phospholipase D (1-18:0, 2-16:1), cell envelope (r_3106)
   H+ + H2O + phosphatidylcholine (1-18:0, 2-16:1) -> choline + phosphatidate (1-18:0, 2-16:1)  (cytoplasm)
   Genes: SPO14
   Note: model.S(600,1780) curated (PR #222)

78. PC phospholipase D (1-18:1, 2-16:1), cell envelope (r_3107)
   H+ + H2O + phosphatidylcholine (1-18:1, 2-16:1) -> choline + phosphatidate (1-18:1, 2-16:1)  (cytoplasm)
   Genes: SPO14
   Note: model.S(600,1781) curated (PR #222)

79. PC phospholipase D (1-16:0, 2-18:1), cell envelope (r_3108)
   H+ + H2O + phosphatidylcholine (1-16:0, 2-18:1) -> choline + phosphatidate (1-16:0, 2-18:1)  (cytoplasm)
   Genes: SPO14
   Note: model.S(600,1782) curated (PR #222)

80. PC phospholipase D (1-16:1, 2-18:1), cell envelope (r_3109)
   H+ + H2O + phosphatidylcholine (1-16:1, 2-18:1) -> choline + phosphatidate (1-16:1, 2-18:1)  (cytoplasm)
   Genes: SPO14
   Note: model.S(600,1783) curated (PR #222)

81. PC phospholipase D (1-18:0, 2-18:1), cell envelope (r_3110)
   H+ + H2O + phosphatidylcholine (1-18:0, 2-18:1) -> choline + phosphatidate (1-18:0, 2-18:1)  (cytoplasm)
   Genes: SPO14
   Note: model.S(600,1784) curated (PR #222)

82. PC phospholipase D (1-18:1, 2-18:1), cell envelope (r_3111)
   H+ + H2O + phosphatidylcholine (1-18:1, 2-18:1) -> choline + phosphatidate (1-18:1, 2-18:1)  (cytoplasm)
   Genes: SPO14
   Note: model.S(600,1785) curated (PR #222)

83. Putative esterase YMR210W (EC 3.1.1.-) (r_4309)
   H2O + 1-oleoyl-sn-glycerol -> glycerol + H+ + oleate  (cytoplasm)
   Genes: MGL2
   Note: added after new annotation (PR #142)

84. MLCL (1-18:1, 2-16:1, 4-16:1):PC (1-16:1, 2-16:1) acyltransferase, mitochondrial membrane (r_2765)
   monolysocardiolipin (1-18:1, 2-16:1, 4-16:1) + phosphatidylcholine (1-16:1, 2-16:1) <-> cardiolipin (1-18:1, 2-16:1, 3-16:1, 4-16:1) + 1-acylglycerophosphocholine (16:1)  (cytoplasm)
   Genes: TAZ1

85. lysoPC acyltransferase (1-16:1, 2-16:1), mitochondrial membrane (r_2814)
   1-acylglycerophosphocholine (16:1) + palmitoleoyl-CoA(4-) -> phosphatidylcholine (1-16:1, 2-16:1) + coenzyme A  (cytoplasm)

86. lysoPC acyltransferase (1-16:1, 2-18:1), mitochondrial membrane (r_2815)
   1-acylglycerophosphocholine (16:1) + oleoyl-CoA -> phosphatidylcholine (1-16:1, 2-18:1) + coenzyme A  (cytoplasm)

87. MLCL (1-18:1, 2-16:1, 4-16:1):PC (1-16:0, 2-18:1) acyltransferase, mitochondrial membrane (r_2768)
   monolysocardiolipin (1-18:1, 2-16:1, 4-16:1) + phosphatidylcholine (1-16:0, 2-18:1) <-> cardiolipin (1-18:1, 2-16:1, 3-18:1, 4-16:1) + 1-acylglycerophosphocholine (16:0)  (cytoplasm)
   Genes: TAZ1

88. lysoPC acyltransferase (1-16:0, 2-16:1), mitochondrial membrane (r_2812)
   1-acylglycerophosphocholine (16:0) + palmitoleoyl-CoA(4-) -> phosphatidylcholine (1-16:0, 2-16:1) + coenzyme A  (cytoplasm)

89. lysoPC acyltransferase (1-16:0, 2-18:1), mitochondrial membrane (r_2813)
   1-acylglycerophosphocholine (16:0) + oleoyl-CoA -> phosphatidylcholine (1-16:0, 2-18:1) + coenzyme A  (cytoplasm)